One subsystem of AGORA2 Enterococcus faecalis E1, a genome-scale metabolic model of Enterococcus faecalis E1, version 2.01: 4 reactions and 5 genes.

- Dimethylallyl diphosphate + Isopentenyl diphosphate => Geranyl diphosphate + Diphosphate in the cytosol. Dimethylallyltranstransferase (EC 2.5.1.1), encoded by unknown genes and UO5_RS08760 and unknown gene.
- Geranyl diphosphate + Isopentenyl diphosphate => Farnesyl diphosphate + Diphosphate in the cytosol. Geranyltranstransferase (EC 2.5.1.10), encoded by unknown gene and UO5_RS08760 and unknown genes.
- Farnesyl diphosphate + Isopentenyl diphosphate => 2-trans,6-trans,10-trans-geranylgeranyl diphosphate(3-) + Diphosphate in the cytosol. Farnesyltranstransferase (EC 2.5.1.29), encoded by (UO5_RS18565 or UO5_RS13690) or UO5_RS18560.
- Farnesyl diphosphate + Isopentenyl diphosphate => Diphosphate + trans,trans,cis-Geranylgeranyl diphosphate in the cytosol. Farnesyltranstransferase (Trans, Trans, Cis-Geranylgeranyl Diphosphate-Generating) (EC 2.5.1.-), encoded by UO5_RS14960.

Subsystem: Cholesterol metabolism